One subsystem of Path2Models BMID000000141592, a genome-scale metabolic model of Ramlibacter tataouinensis (strain ATCC BAA-407 / DSM 14655 / LMG 21543 / TTB310): 4 reactions and 4 genes.
The model assigns no subsystems; reactions are grouped by the KEGG pathway of their KEGG reaction, so a group may be only a fragment of its pathway. Arrows are two-way because the pipeline did not curate directions.

- 2,4-Diamino-6-nitrotoluene ⇌ 2,4-Diamino-6-hydroxylaminotoluene in the intracellular. R08034 (EC 1.12.7.2, 1.12.99.6, 1.2.7.1, 1.2.7.4, 1.2.99.2, 2.1.1.245), encoded by Rta_01170 or Rta_13370 or Rta_13390.
- H2O + 2-hydroxylamino-4,6-dinitrotoluene + 2 NAD(+) ⇌ 2 H(+) + 2 NADH(2-) + 2,4,6-trinitrotoluene in the intracellular. R08042 (EC 1.-.-.-), encoded by Rta_00620.
- 2 H(+) + 2 NADH(2-) + 2,4,6-trinitrotoluene ⇌ 4-hydroxylamino-2,6-dinitrotoluene + H2O + 2 NAD(+) in the intracellular. R08017 (EC 1.-.-.-), encoded by Rta_00620.
- 2 H(+) + 2,4,6-trinitrotoluene + 2 NADPH ⇌ 4-hydroxylamino-2,6-dinitrotoluene + H2O + 2 NADP(+) in the intracellular. R08014 (EC 1.-.-.-, 1.7.1.-), encoded by Rta_00620.

Genes: Rta_01170, Rta_13370, Rta_13390, Rta_00620

Subsystem: Nitrotoluene degradation